Phenylalanine, tyrosine and tryptophan biosynthesis in Kurthia massiliensis
Subsystem of 1033739.3 (emmamglass/ProbioticsAndWomensHealth), a genome-scale metabolic model of Kurthia massiliensis. It holds 19 reactions and 25 genes.
The model file names no subsystems; reactions are grouped by the subsystem or pathway that their identifiers have in BiGG, VMH, KEGG or MetaCyc, so a group may be only a fragment of its pathway.
The model names genes by KEGG entries, such as rst:ATY39_04110. These are probably homologs, not this organism's own genes.

reaction | equation | compartment | EC | gene rule | PMID
rxn27110_c: Shikimate 5-Dehydrogenase | Shikimate + NADP ⇌ 3-Dehydroshikimate + NADPH + H+ | cytosol | 1.1.1.25, 1.1.1.282 | rst:ATY39_04110 or ptp:RCA23_c30470 or msu:MS0133 | -
rxn30580_c: 3-DEHYDROQUINATE-DEHYDRATASE-RXN | 5-Dehydroquinate ⇌ H2O + 3-Dehydroshikimate | cytosol | 4.2.1.10 | rst:ATY39_04860 | -
rxn19253_c: L-Arogenate hydro-lyase (decarboxylating) | Pretyrosine + H+ → H2O + CO2 + L-Phenylalanine | cytosol | 4.2.1.51, 4.2.1.91 | vfi:VF_1270 or kur:ASO14_1015 or sbz:A464_2147 | -
rxn38069_c: Dahpsyn-Rxn.N | D-Erythrose4-phosphate + H2O + Phosphoenolpyruvate → DAHP + Phosphate | cytosol | 2.5.1.54, 4.1.2.15 | kur:ASO14_848 | -
rxn32559_c: 3-Dehydroquinate-Synthase-Rxn.D | DAHP → Phosphate + 5-Dehydroquinate | cytosol | 4.2.3.4 | kur:ASO14_1979 | -
rxn38710_c: ATP:shikimate 3-phosphotransferase | ATP + Shikimate ⇌ 3-phosphoshikimate + ADP + H+ | cytosol | 2.7.1.71 | kur:ASO14_1249 | -
rxn33166_c: 3-Phosphoshikimate 1-Carboxyvinyltransferase | Phosphoenolpyruvate + 3-phosphoshikimate → Phosphate + 5-O--1-Carboxyvinyl-3-phosphoshikimate | cytosol | 2.5.1.19 | siv:SSIL_2709 | -
rxn32460_c: Chorismate Synthase | 5-O--1-Carboxyvinyl-3-phosphoshikimate → Chorismate + Phosphate | cytosol | 4.2.3.5 | kur:ASO14_1980 | -
rxn38043_c: ANS | L-Glutamine + Chorismate → Anthranilate + Pyruvate + L-Glutamate + H+ | cytosol | 4.1.3.27 | lyg:C1N55_12060 or kur:ASO14_1475 | -
rxn38274_c: ANPRT | Anthranilate + PRPP → N-5-phosphoribosyl-anthranilate + PPi + H+ | cytosol | 2.4.2.18 | daa:AKL17_1428 or spos:DV702_12580 | -
rxn28082_c: Pra Isomerase | N-5-phosphoribosyl-anthranilate ⇌ 1-(2-carboxyphenylamino)-1-deoxyribulose 5-phosphate | cytosol | 5.3.1.24 | lgy:T479_15930 | -
rxn33706_c: 1-(2-Carboxyphenylamino)-1-deoxy-D-ribulose-5-phosphate | 1-(2-carboxyphenylamino)-1-deoxyribulose 5-phosphate + H+ → H2O + CO2 + Indoleglycerol phosphate | cytosol | 4.1.1.48 | lys:LBYS11_15575 | -
rxn33281_c: (1S,2R)-1-C-(Indol-3-Yl)Glycerol 3-Phosphate D-Glyceraldehyde-3-Phosphate-Lyase | Indoleglycerol phosphate ⇌ Glyceraldehyde3-phosphate + indol | cytosol | 4.1.2.8, 4.2.1.20 | spor:SporoP33_08185 or spos:DV702_12565 or lpak:GDS87_02495 | -
rxn30979_c: L-Serine hydro-lyase (adding indoleglycerol-phosphate) | L-Serine + indol → L-Tryptophan + H2O | cytosol | 4.2.1.122, 4.2.1.20 | spor:SporoP33_08185 or spos:DV702_12565 or lpak:GDS87_02495 | -
rxn32242_c: Chorismate Pyruvate-Lyase (Amino-Accepting; Anthranilate-Forming) | NH3 + Chorismate → H2O + Pyruvate + H+ + Anthranilate | cytosol | 4.1.3.27 | lyg:C1N55_12060 or kur:ASO14_1475 | -
rxn33299_c: Chorismate Mutase | Chorismate → Prephenate | cytosol | 5.4.99.5 | kur:ASO14_1978 or kur:ASO14_1014 or kur:ASO14_848 | -
rxn33078_c: Prephenate Dehydrogenase | NAD + Prephenate → NADH + CO2 + p-hydroxyphenylpyruvate | cytosol | 1.3.1.12 | kur:ASO14_1976 | -
rxn33346_c: Prephenate Dehydratase | H+ + Prephenate → H2O + CO2 + Phenylpyruvate | cytosol | 4.2.1.51, 4.2.1.91 | vfi:VF_1270 or kur:ASO14_1015 or sbz:A464_2147 | -
rxn37694_c: L-arogenate:2-oxoglutarate aminotransferase | Oxaloacetate + Pretyrosine ⇌ L-Aspartate + Prephenate | cytosol | 2.6.1.57, 2.6.1.78 | mdv:C5Q96_00430 | -